EMBL GEMs Ralstonia pickettii 12J: Membrane Metabolism
Organism: Ralstonia pickettii 12J
9 reactions and 1 gene.
The model file names no subsystems; reactions are grouped by the subsystem or pathway that their identifiers have in BiGG, VMH, KEGG or MetaCyc, so a group may be only a fragment of its pathway.

1. FASm220
   3 H+ + (S)-Methylmalonyl-CoA + 2 NADPH + Arachidic acid → CO2 + CoA + H2O + 2 NADP+ + Methyl behenic acid  (cytosol)
   Genes: WP_012435371.1

2. FASm240
   3 H+ + (S)-Methylmalonyl-CoA + 2 NADPH + Methyl behenic acid → CO2 + CoA + H2O + 2 NADP+ + Dimethyl lignoceric acid  (cytosol)
   Genes: WP_012435371.1

3. FASm260
   3 H+ + (S)-Methylmalonyl-CoA + 2 NADPH + Dimethyl lignoceric acid → CO2 + CoA + H2O + 2 NADP+ + Tri-methyl hexacosanoate  (cytosol)
   Genes: WP_012435371.1

4. FASm280
   3 H+ + (S)-Methylmalonyl-CoA + 2 NADPH + Tri-methyl hexacosanoate → CO2 + CoA + H2O + 2 NADP+ + Tetra-methyl octacosanoate  (cytosol)
   Genes: WP_012435371.1

5. PDIMAS
   2 H+ + 2 Tetra-methyl octacosanoate + Phthiocerol A → 2 H2O + Phthiocerol dimycocerosate A (Mtb)  (cytosol)

6. PREPTHS
   14 H+ + 2 Malonyl-CoA + 2 (S)-Methylmalonyl-CoA + 10 NADPH + Eicosanoyl-ACP (n-C20:0) → 2 CO2 + 4 CoA + 5 H2O + 10 NADP+ + Phthiocerol precursor bound ACP  (cytosol)

7. PREPHACPH
   H2O + Phthiocerol precursor bound ACP → Acyl carrier protein + H+ + Phthiocerol precursor  (cytosol)

8. PHTHDLS
   H+ + Phthiocerol precursor → CO2 + Phthiodolone  (cytosol)

9. PHTHS
   S-Adenosyl-L-methionine + NADPH + Phthiodolone → S-Adenosyl-L-homocysteine + NADP+ + Phthiocerol A  (cytosol)